A KEGG organism pathway
Organism: Borrelia afzelii (Maryland) (Prokaryotes > Bacteria > Spirochaetota > Borreliella)
Projected from a reference pathway through KEGG orthologs, so not all of it need apply to this organism.

Reaction sequence 1 (genes listed for only part of it):
1. L-Methionine => S-Adenosyl-L-methionine. Orthophosphate + Diphosphate + S-Adenosyl-L-methionine <=> ATP + L-Methionine + H2O (R00177, EC 2.5.1.6). Catalysed by S-adenosylmethionine synthetase: metK (BafPKo_0375).
2. S-Adenosyl-L-methionine => S-Adenosyl-L-homocysteine. Reaction R10404. No gene is listed for this step.
3. S-Adenosyl-L-homocysteine => S-Ribosyl-L-homocysteine. S-Adenosyl-L-homocysteine + H2O <=> S-Ribosyl-L-homocysteine + Adenine (R00194, EC 3.2.2.9). Catalysed by adenosylhomocysteine nucleosidase: mtnN (BafPKo_J0008), mtnN (BafPKo_0374), mtnN (BafPKo_J0033), mtnN (BafPKo_0604).
4. S-Ribosyl-L-homocysteine => L-Homocysteine. S-Ribosyl-L-homocysteine <=> (S)-4,5-Dihydroxypentane-2,3-dione + L-Homocysteine (R01291, EC 4.4.1.21). Catalysed by S-ribosylhomocysteine lyase: BafPKo_0376.
5. L-Homocysteine => L-Cystathionine. Reaction R10305. No gene is listed for this step.
6. L-Cystathionine <=> L-Cysteine. Reaction R01001. No gene is listed for this step.

Further reactions:
  5'-Methylthioadenosine => 5-Methylthio-D-ribose. 5'-Methylthioadenosine + H2O <=> Adenine + 5-Methylthio-D-ribose (R01401, EC 3.2.2.9). Catalysed by adenosylhomocysteine nucleosidase: mtnN.
  5'-Methylthioadenosine => S-Methyl-5-thio-D-ribose 1-phosphate. 5'-Methylthioadenosine + Orthophosphate <=> Adenine + S-Methyl-5-thio-D-ribose 1-phosphate (R01402, EC 2.4.2.28). Catalysed by purine-nucleoside/S-methyl-5'-thioadenosine phosphorylase / adenosine deaminase: BafPKo_0485.
  Mercaptopyruvate => 3-Mercaptolactate. 3-Mercaptolactate + NAD+ <=> Mercaptopyruvate + NADH + H+ (R03104, EC 1.1.1.27). Catalysed by L-lactate dehydrogenase: BafPKo_0085.

The pathway described above: Cysteine and methionine metabolism - Borrelia afzelii (Maryland)
KEGG pathway bafz00270
Class: Metabolism > Amino acid metabolism
